Valine, leucine and isoleucine degradation in Geotalea uraniireducens Rf4
Subsystem of KBase model GCF_000016745.1, a genome-scale metabolic model of Geotalea uraniireducens Rf4. It holds 19 reactions and 16 genes.
The model file names no subsystems; reactions are grouped by the subsystem or pathway that their identifiers have in BiGG, VMH, KEGG or MetaCyc, so a group may be only a fragment of its pathway.

- ATP + Propionyl-CoA + H2CO3 -> ADP + Phosphate + H+ + D-methylmalonyl-CoA in the cytosol. Propanoyl-CoA:carbon-dioxide ligase (ADP-forming) (EC 6.4.1.3), encoded by (GURA_RS17785 and GURA_RS03315) or (GURA_RS17790 and GURA_RS03310).
- L-methylmalonyl-CoA <-> D-methylmalonyl-CoA in the cytosol. Methylmalonyl-CoA epimerase (EC 5.1.99.1), encoded by GURA_RS03330.
- NAD + 2-methyl-3-hydroxy-butyryl-CoA <-> NADH + H+ + 2-Methylacetoacetyl-CoA in the cytosol. (2S,3S)-3-hydroxy-2-methylbutanoyl-CoA:NAD+ oxidoreductase (EC 1.1.1.178, 1.1.1.35), encoded by GURA_RS08095.
- Acetyl-CoA + Propionyl-CoA <-> CoA + 2-Methylacetoacetyl-CoA in the cytosol. acetyl-CoA:propanoyl-CoA 2-C-acetyltransferase (EC 2.3.1.16, 2.3.1.9), encoded by GURA_RS08100 and GURA_RS15490.
- Dihydrolipoamide + Isobutyryl-CoA <-> CoA + S-(2-Methylpropionyl)-dihydrolipoamide in the cytosol. 2-methylpropanoyl-CoA:enzyme N6-(dihydrolipoyl)lysine S-(2-methylpropanoyl)transferase (EC 2.3.1.168), encoded by GURA_RS14750.
- Lipoamide + 2-Methyl-1-hydroxypropyl-TPP <-> TPP + S-(2-Methylpropionyl)-dihydrolipoamide in the cytosol. rxn07431 (EC 1.2.4.4), encoded by GURA_RS14755 and GURA_RS14760.
- TPP + H+ + 3MOP -> CO2 + 2-Methyl-1-hydroxybutyl-TPP in the cytosol. rxn07434 (EC 1.2.4.4), encoded by GURA_RS14755 and GURA_RS14760.
- Lipoamide + 2-Methyl-1-hydroxybutyl-TPP <-> TPP + S-(2-Methylbutanoyl)-dihydrolipoamide-E in the cytosol. rxn07435 (EC 1.2.4.4), encoded by GURA_RS14755 and GURA_RS14760.
- Lipoamide + 3-Methyl-1-hydroxybutyl-TPP <-> TPP + S-(3-Methylbutanoyl)-dihydrolipoamide-E in the cytosol. rxn07433 (EC 1.2.4.4), encoded by GURA_RS14755 and GURA_RS14760.
- TPP + H+ + 3-Methyl-2-oxobutanoate -> CO2 + 2-Methyl-1-hydroxypropyl-TPP in the cytosol. rxn07430 (EC 1.2.4.4), encoded by GURA_RS14755 and GURA_RS14760.
- TPP + H+ + 4MOP -> CO2 + 3-Methyl-1-hydroxybutyl-TPP in the cytosol. rxn07432 (EC 1.2.4.4), encoded by GURA_RS14755 and GURA_RS14760.
- Dihydrolipoamide + Isovaleryl-CoA <-> CoA + S-(3-Methylbutanoyl)-dihydrolipoamide-E in the cytosol. 3-methylbutanoyl-CoA:enzyme N6-(dihydrolipoyl)lysine S-(3-methylbutanoyl)transferase (EC 2.3.1.168), encoded by GURA_RS14750.
- Dihydrolipoamide + 2-Methylbutyryl-CoA <-> CoA + S-(2-Methylbutanoyl)-dihydrolipoamide-E in the cytosol. (S)-2-methylbutanoyl-CoA:enzyme N6-(dihydrolipoyl)lysine S-(2-methylbutanoyl)transferase (EC 2.3.1.168), encoded by GURA_RS14750.
- 2-Oxoglutarate + L-Isoleucine <-> L-Glutamate + 3MOP in the cytosol. L-Isoleucine:2-oxoglutarate aminotransferase (EC 2.6.1.42), encoded by GURA_RS20105.
- 2-Oxoglutarate + L-Valine <-> L-Glutamate + 3-Methyl-2-oxobutanoate in the cytosol. L-Valine:2-oxoglutarate aminotransferase (EC 2.6.1.42, 2.6.1.6), encoded by GURA_RS20105.
- 2-Oxoglutarate + L-Leucine <-> L-Glutamate + 4MOP in the cytosol. L-Leucine:2-oxoglutarate aminotransferase (EC 2.6.1.42, 2.6.1.6, 2.6.1.67), encoded by GURA_RS20105.
- H2O + Methacrylyl-CoA <-> (S)-3-Hydroxyisobutyryl-CoA in the cytosol. (S)-3-Hydroxyisobutyryl-CoA hydro-lyase (EC 4.2.1.17), encoded by GURA_RS08130.
- 2-methyl-3-hydroxy-butyryl-CoA <-> H2O + Tiglyl-CoA in the cytosol. (2S,3S)-3-Hydroxy-2-methylbutanoyl-CoA hydro-liase (EC 4.2.1.17), encoded by GURA_RS08130 or GURA_RS08095.
- L-methylmalonyl-CoA <-> Succinyl-CoA in the cytosol. (R)-Methylmalonyl-CoA CoA-carbonylmutase (EC 5.4.99.2), encoded by GURA_RS03325 and GURA_RS06825 and GURA_RS17755.

Genes: GURA_RS14755, GURA_RS14760, GURA_RS17785, GURA_RS03315, GURA_RS17790, GURA_RS03310, GURA_RS08095, GURA_RS14750, GURA_RS20105, GURA_RS08130, GURA_RS03330, GURA_RS03325, GURA_RS06825, GURA_RS17755, GURA_RS08100, GURA_RS15490